Pathway: Other glycan degradation - Riemerella anatipestifer CH3
KEGG pathway rat00511
Organism: Riemerella anatipestifer CH3 (Prokaryotes > Bacteria > Bacteroidota > Riemerella)
Genes are placed on KEGG's reference pathway by orthology. The organism may not use every step.
Class: Metabolism > Glycan biosynthesis and metabolism

[Genes]
- M949_0483: hypothetical protein [K01190; EC 3.2.1.23]
- M949_0477: glycosyl hydrolase, family 30 [K01201; EC 3.2.1.45]
